Pentose phosphate pathway in Gardnerella pickettii JCP8017B
Subsystem of 1261063.4 (emmamglass/Gardnerella_Pangenome), a genome-scale metabolic model of Gardnerella pickettii JCP8017B. It holds 13 reactions and 18 genes.
The model file names no subsystems; reactions are grouped by the subsystem or pathway that their identifiers have in BiGG, VMH, KEGG or MetaCyc, so a group may be only a fragment of its pathway.
Identifiers like stur:STURON_00823 are KEGG genes, often of other species, which seem to stand in for this genome's matching genes.

reaction | equation | compartment | EC | gene rule | PMID
rxn34262_c: Phosphoglucomutase | Ribose 1-phosphate ⇌ alpha-D-Ribose 5-phosphate | cytosol | 5.4.2.2, 5.4.2.7 | stur:STURON_00823 or gva:HMPREF0424_0298 | -
rxn34273_c: Transketolase | D-Xylulose5-phosphate + alpha-D-Ribose 5-phosphate ⇌ Glyceraldehyde3-phosphate + Sedoheptulose7-phosphate | cytosol | 2.2.1.1 | gva:HMPREF0424_0902 or apv:Apar_0129 | -
rxn27536_c: D-Fructose 6-phosphate:D-glyceraldehyde-3-phosphate glycolaldehyde transferase | D-Xylulose5-phosphate + D-Erythrose4-phosphate ⇌ 6-O-phosphonato-beta-D-fructofuranose + Glyceraldehyde3-phosphate | cytosol | 2.2.1.1 | gva:HMPREF0424_0902 or apv:Apar_0129 | -
rxn33318_c: Transaldolase | Glyceraldehyde3-phosphate + Sedoheptulose7-phosphate ⇌ D-fructose-6-phosphate + D-Erythrose4-phosphate | cytosol | 2.2.1.2 | gvg:HMPREF0421_20790 | -
rxn33469_c: Ribokinase | ATP + D-Ribose ⇌ ADP + H+ + ribose-5-phosphate | cytosol | 2.7.1.15 | acac:EYQ97_09265 or hbo:Hbor_09670 or gvh:HMPREF9231_0377 | -
rxn38273_c: 5-phosphoribose pyrophosphorylase | ATP + ribose-5-phosphate ⇌ AMP + H+ + PRPP | cytosol | 2.7.6.1 | gvh:HMPREF9231_0708 or gvh:HMPREF9231_0378 | -
rxn38284_c: 5-phosphoribose isomerase | ribose-5-phosphate ⇌ D-Ribulose5-phosphate | cytosol | 5.3.1.6 | gvh:HMPREF9231_1170 | -
rxn28146_c: Erythrose-4-Phosphate Epimerase | D-Ribulose5-phosphate ⇌ D-Xylulose5-phosphate | cytosol | 5.1.3.1 | gvh:HMPREF9231_0758 | -
rxn01187_c: D-Xylulose 5-Phosphate D-Glyceraldehyde-3-Phosphate-Lyase (Adding Phosphate; Acetyl-Phosphate-Forming) | Phosphate + D-Xylulose5-phosphate → H2O + Glyceraldehyde3-phosphate + Acetylphosphate | cytosol | 4.1.2.22, 4.1.2.9 | gvg:HMPREF0421_20576 | -
rxn38009_c: Phosphogluconate Dehydrogenase (Decarboxylating) | 6-Phospho-D-gluconate + NADP ⇌ NADPH + CO2 + D-Ribulose5-phosphate | cytosol | 1.1.1.351, 1.1.1.44 | gvg:HMPREF0421_21329 or gvg:HMPREF0421_20299 or snu:SPNA45_01674 | -
rxn01987_c: Deoxyribokinase | deoxyribose-5-phosphate + ADP + H+ ⇌ Thyminose + ATP | cytosol | 2.7.1.15 | acac:EYQ97_09265 or hbo:Hbor_09670 or gvh:HMPREF9231_0377 | -
rxn19018_c: 6-Phosphogluconolactonase | 6-phospho-D-glucono-1-5-lactone + H2O ⇌ H+ + 6-Phospho-D-gluconate | cytosol | 3.1.1.31 | gvg:HMPREF0421_21328 | -
rxn34226_c: Gluconokinase | GLCN + ATP ⇌ ADP + H+ + 6-Phospho-D-gluconate | cytosol | 2.7.1.12 | gvg:HMPREF0421_20297 | -

Genes: gva:HMPREF0424_0902, apv:Apar_0129, stur:STURON_00823, gva:HMPREF0424_0298, acac:EYQ97_09265, hbo:Hbor_09670, gvh:HMPREF9231_0377, gvh:HMPREF9231_0708, gvh:HMPREF9231_0378, gvh:HMPREF9231_0758, gvg:HMPREF0421_21329, gvg:HMPREF0421_20299, snu:SPNA45_01674, gvh:HMPREF9231_1170, gvg:HMPREF0421_21328, gvg:HMPREF0421_20297, gvg:HMPREF0421_20790, gvg:HMPREF0421_20576